Xylan Metabolism in an organism or community that the file does not name
Subsystem of SRR9220738.asm1 (Gibbons-Lab/2021_microbiome_course_data), a genome-scale metabolic model of an organism or community that the file does not name. It holds 4 reactions and 2 genes.
The model file names no subsystems; reactions are grouped by the subsystem or pathway that their identifiers have in BiGG, VMH, KEGG or MetaCyc, so a group may be only a fragment of its pathway.

reaction | equation | compartment | EC | gene rule | PMID
GLCURS1: Alpha-glucuronidase, de-branching xylan | H2O + Xylan (4 backbone units, 1 glcur side chain) <-> D-Glucuronate + Xylotetraose | cytosol | - | - | -
XYLOS1: Exo-xylosidase | 3 H2O + Xylotetraose <-> 4 D-Xylose | cytosol | - | k141_12_28 or k141_12_37 | -
XYLOS2: Exo-xylosidase | 2 H2O + Xylotriose <-> 3 D-Xylose | cytosol | - | k141_12_28 or k141_12_37 | -
XYLOS3: Exo-xylosidase | H2O + Xylobiose <-> 2 D-Xylose | cytosol | - | k141_12_28 or k141_12_37 | -